Pentose phosphate pathway in Streptococcus agalactiae CCUG 38383
Subsystem of AGORA2 Streptococcus agalactiae CCUG 38383, a genome-scale metabolic model of Streptococcus agalactiae CCUG 38383, version 2.01. It holds 16 reactions and 20 genes.

reaction | equation | compartment | EC | gene rule | PMID
DRBK: Deoxyribokinase | ATP + 2-deoxy-D-ribose → 2-deoxy-D-ribose 5-phosphate(2-) + ADP + proton | cytosol | 2.7.1.15 | SAG0066_07915 | -
DRPAr: 2-Deoxy-D-ribose-5-phosphate acetaldehyde-lyase | 2-deoxy-D-ribose 5-phosphate(2-) ⇌ Acetaldehyde + Glyceraldehyde 3-phosphate | cytosol | 4.1.2.4 | SAG0066_08535 | -
EDA_R: 2-dehydro-3-deoxy-D-gluconate-6-phosphate | 2-Dehydro-3-deoxy-D-gluconate 6-phosphate ⇌ Glyceraldehyde 3-phosphate + Pyruvate | cytosol | 4.1.2.14 | 1154815.3.1406_1.peg or 1154815.3.1792_1.peg or 1154815.3.1793_1.peg | -
TALA: Transaldolase | Glyceraldehyde 3-phosphate + Sedoheptulose 7-phosphate ⇌ D-Erythrose 4-phosphate + D-Fructose 6-phosphate | cytosol | 2.2.1.2 | 1154815.3.667_41.peg | -
FBA3: Sedoheptulose 1,7-bisphosphate D-glyceraldehyde-3-phosphate-lyase | Sedoheptulose 1,7-bisphosphate ⇌ Dihydroxyacetone phosphate + D-Erythrose 4-phosphate | cytosol | 4.1.2.13 | SAG0066_07955 | -
TKT2: Transketolase | D-Erythrose 4-phosphate + D-xylulose 5-phosphate(2-) ⇌ D-Fructose 6-phosphate + Glyceraldehyde 3-phosphate | cytosol | 2.2.1.1 | 1154815.3.204_42.peg or 1154815.3.600_43.peg or 1154815.3.601_44.peg | -
TKT1: Transketolase | alpha-D-Ribose 5-phosphate + D-xylulose 5-phosphate(2-) ⇌ Glyceraldehyde 3-phosphate + Sedoheptulose 7-phosphate | cytosol | 2.2.1.1 | 1154815.3.204_42.peg or 1154815.3.600_43.peg or 1154815.3.601_44.peg | -
PFK_3: ATPSedoheptulose 7-phosphate 1-phosphotransferase | ATP + Sedoheptulose 7-phosphate → ADP + proton + Sedoheptulose 1,7-bisphosphate | cytosol | 2.7.1.11 | SAG0066_01480 | -
r0570: 2-Deoxy-D-Ribose 1-Phosphate 1, 5-Phosphomutase Ec:5.4.2.7 | 2-Deoxy-D-ribose 1-phosphate ⇌ 2-deoxy-D-ribose 5-phosphate(2-) | cytosol | 5.4.2.7 | SAG0066_03185 or SAG0066_04655 or SAG0066_08540 | -
PPM: Phosphopentomutase | alpha-D-Ribose 1-phosphate ⇌ alpha-D-Ribose 5-phosphate | cytosol | 5.4.2.-, 5.4.2.2, 5.4.2.7 | SAG0066_08540 or SAG0066_04655 or SAG0066_03185 | -
PRPPS: Phosphoribosylpyrophosphate Synthetase | ATP + alpha-D-Ribose 5-phosphate ⇌ AMP + proton + 5-Phospho-alpha-D-ribose 1-diphosphate | cytosol | 2.7.6.1 | SAG0066_03635 or SAG0066_09070 | -
RPI: Ribose-5-Phosphate Isomerase | alpha-D-Ribose 5-phosphate ⇌ D-ribulose 5-phosphate(2-) | cytosol | 5.3.1.6 | 1154815.3.87_39.peg | -
RPE: Ribulose 5-Phosphate 3-Epimerase | D-ribulose 5-phosphate(2-) ⇌ D-xylulose 5-phosphate(2-) | cytosol | 5.1.3.1 | SAG0066_06830 | -
XU5PG3PL: D-Xylulose 5-phosphate D-glyceraldehyde-3-phosphate-lyase | hydrogenphosphate + D-xylulose 5-phosphate(2-) → Acetyl phosphate + Glyceraldehyde 3-phosphate + Water | cytosol | 4.1.2.22 | SAG0066_06720 | -
RBK: Ribokinase | ATP + D-ribose → ADP + proton + alpha-D-Ribose 5-phosphate | cytosol | 2.7.1.15 | SAG0066_07915 | -
XYLK: Xylulokinase | ATP + D-xylulose → ADP + proton + D-xylulose 5-phosphate(2-) | cytosol | 2.7.1.17 | SAG0066_06700 | -